# Nucleotide metabolism - Penaeus chinensis (fleshy prawn)
KEGG pathway pchn01232
Organism: Penaeus chinensis (fleshy prawn) (Eukaryotes > Animals > other Arthropods > Crustaceans)
The steps and any description are KEGG's general ones. This genome's genes are matched to them by orthology.
Class: Pathway map

Deoxyribonucleotide biosynthesis, ADP/GDP/CDP/UDP => dATP/dGTP/dCTP/dUTP (module M00053, complete in this genome)
Step 1: ADP => dADP. dADP + Thioredoxin disulfide + H2O <=> Thioredoxin + ADP (R02017, EC 1.17.4.1). Catalysed by ribonucleoside-diphosphate reductase subunit M1: RnrL (125044947); ribonucleoside-diphosphate reductase subunit M2: RnrS (125043592).
Step 2: dADP <=> dATP. ATP + dADP <=> ADP + dATP (R01137, EC 2.7.4.6). Catalysed by nucleoside-diphosphate kinase: nmdyn-D7 (125033376), awd (125039450), 125041447.
Step 3: New starting compound: GDP => dGDP. dGDP + Thioredoxin disulfide + H2O <=> GDP + Thioredoxin (R02019, EC 1.17.4.1). Catalysed by ribonucleoside-diphosphate reductase subunit M1: RnrL; ribonucleoside-diphosphate reductase subunit M2: RnrS.
Step 4: dGDP <=> dGTP. ATP + dGDP <=> ADP + dGTP (R01857, EC 2.7.4.6). Catalysed by nucleoside-diphosphate kinase: nmdyn-D7, awd, 125041447.
Step 5: New starting compound: CDP => dCDP. dCDP + Thioredoxin disulfide + H2O <=> Thioredoxin + CDP (R02024, EC 1.17.4.1). Catalysed by ribonucleoside-diphosphate reductase subunit M1: RnrL; ribonucleoside-diphosphate reductase subunit M2: RnrS.
Step 6: dCDP <=> dCTP. ATP + dCDP <=> ADP + dCTP (R02326, EC 2.7.4.6). Catalysed by nucleoside-diphosphate kinase: nmdyn-D7, awd, 125041447.
Step 7: New starting compound: UDP <=> dUDP. dUDP + Thioredoxin disulfide + H2O <=> Thioredoxin + UDP (R02018, EC 1.17.4.1). Catalysed by ribonucleoside-diphosphate reductase subunit M1: RnrL; ribonucleoside-diphosphate reductase subunit M2: RnrS.
Step 8: dUDP <=> dUTP. ATP + dUDP <=> ADP + dUTP (R02331, EC 2.7.4.6). Catalysed by nucleoside-diphosphate kinase: nmdyn-D7, awd, 125041447.

Adenine ribonucleotide degradation, AMP => Urate (module M00958, complete in this genome)
Step 1: AMP => IMP. AMP + H2O <=> IMP + Ammonia (R00181, EC 3.5.4.6). Catalysed by AMP deaminase: 125041935.
Step 2: IMP => Inosine. IMP + H2O <=> Inosine + Orthophosphate (R01126, EC 3.1.3.5). Catalysed by 5'-nucleotidase: Nt5b (125027914), 125044613.
Step 3: From the substrate of step 1: AMP => Adenosine. AMP + H2O <=> Adenosine + Orthophosphate (R00183, EC 3.1.3.5). Catalysed by 5'-nucleotidase: Nt5b, 125044613.
Step 4: Adenosine => Inosine. Adenosine + H2O <=> Inosine + Ammonia (R01560, EC 3.5.4.4). Catalysed by adenosine deaminase: 125038523; adenosine deaminase CECR1: 125027246, 125027383, 125027385.
Step 5: Inosine <=> Hypoxanthine. Inosine + Orthophosphate <=> Hypoxanthine + alpha-D-Ribose 1-phosphate (R01863, EC 2.4.2.1). Catalysed by purine-nucleoside phosphorylase: 125033950.
Step 6: Hypoxanthine => Xanthine. Hypoxanthine + NAD+ + H2O <=> Xanthine + NADH + H+ (R01768, EC 1.17.1.4). Catalysed by xanthine dehydrogenase/oxidase: 125030592, 125030783, 125042430, 125042725, 125045715, 125045892, 125045928, 125046051, 125047242. Alternatively: Hypoxanthine + Oxygen + H2O <=> Xanthine + Hydrogen peroxide (R01769, EC 1.17.3.2). Catalysed by xanthine dehydrogenase/oxidase: 125030592, 125030783, 125042430, 125042725, 125045715, 125045892, 125045928, 125046051, 125047242.
Step 7: Xanthine => Urate. Xanthine + NAD+ + H2O <=> Urate + NADH + H+ (R02103, EC 1.17.1.4). Catalysed by xanthine dehydrogenase/oxidase: 125030592, 125030783, 125042430, 125042725, 125045715, 125045892, 125045928, 125046051, 125047242. Alternatively: Xanthine + H2O + Oxygen <=> Urate + Hydrogen peroxide (R02107, EC 1.17.3.2). Catalysed by xanthine dehydrogenase/oxidase: 125030592, 125030783, 125042430, 125042725, 125045715, 125045892, 125045928, 125046051, 125047242.

Pyrimidine deoxyribonucleotide biosynthesis, UDP => dTTP (module M00938, complete in this genome)
Step 1: UDP <=> dUDP. Reaction R02018 (RnrL, RnrS), as in step 7 of module M00053.
Step 2: dUDP <=> dUTP. Reaction R02331 (nmdyn-D7, awd, 125041447), as in step 8 of module M00053.
Step 3: dUTP => dUMP. dUTP + H2O <=> dUMP + Diphosphate (R02100, EC 3.6.1.23). Catalysed by dUTP diphosphatase: 125024787, 125024838, 125025994, 125034389, 125035205, 125035429.
Step 4: dUMP => dTMP. dUMP + 5,10-Methylenetetrahydrofolate <=> Dihydrofolate + dTMP (R02101, EC 2.1.1.45). Catalysed by thymidylate synthase: 125032801.
Step 5: dTMP => dTDP. ATP + dTMP <=> ADP + dTDP (R02094, EC 2.7.4.9). Catalysed by dTMP kinase: 125042610.
Step 6: dTDP <=> dTTP. ATP + dTDP <=> ADP + dTTP (R02093, EC 2.7.4.6). Catalysed by nucleoside-diphosphate kinase: nmdyn-D7, awd, 125041447.

Adenine ribonucleotide biosynthesis, IMP => ADP,ATP (module M00049, complete in this genome)
Step 1: IMP => N6-(1,2-Dicarboxyethyl)-AMP. GTP + IMP + L-Aspartate <=> GDP + Orthophosphate + N6-(1,2-Dicarboxyethyl)-AMP (R01135, EC 6.3.4.4). Catalysed by adenylosuccinate synthase: Adss (125035976).
Step 2: N6-(1,2-Dicarboxyethyl)-AMP => AMP. N6-(1,2-Dicarboxyethyl)-AMP <=> Fumarate + AMP (R01083, EC 4.3.2.2). Catalysed by adenylosuccinate lyase: Adsl (125028533).
Step 3: AMP <=> ADP. ATP + AMP <=> 2 ADP (R00127, EC 2.7.4.3). Catalysed by adenylate kinase: Ak1 (125034946), Ak2 (125047037); adenylate kinase: Ak6 (125030544). Alternatively: Nucleoside triphosphate + AMP <=> NDP + ADP (R00333, EC 2.7.4.10). Catalysed by nucleoside-triphosphate--adenylate kinase: Ak3 (125048186).
Step 4: ADP <=> ATP. ATP + NDP <=> ADP + Nucleoside triphosphate (R00331, EC 2.7.4.6). Catalysed by nucleoside-diphosphate kinase: nmdyn-D7, awd, 125041447.

Pyrimidine ribonucleotide biosynthesis, UMP => UDP/UTP,CDP/CTP (module M00052, complete in this genome)
Step 1: UMP <=> UDP. ATP + UMP <=> ADP + UDP (R00158, EC 2.7.4.14). Catalysed by UMP-CMP kinase: 125037799, Dak1 (125038210).
Step 2: UDP <=> UTP. ATP + UDP <=> ADP + UTP (R00156, EC 2.7.4.6). Catalysed by nucleoside-diphosphate kinase: nmdyn-D7, awd, 125041447.
Step 3: UTP => CTP. ATP + UTP + Ammonia <=> ADP + Orthophosphate + CTP (R00571, EC 6.3.4.2). Catalysed by CTP synthase: Ctps (125041423). Alternatively: ATP + UTP + L-Glutamine + H2O <=> ADP + Orthophosphate + CTP + L-Glutamate (R00573, EC 6.3.4.2). Catalysed by CTP synthase: Ctps.
Step 4: CTP <=> CDP. ATP + CDP <=> ADP + CTP (R00570, EC 2.7.4.6). Catalysed by nucleoside-diphosphate kinase: nmdyn-D7, awd, 125041447.

Guanine ribonucleotide degradation, GMP => Urate (module M00959, complete in this genome)
Step 1: GMP => Guanosine. GMP + H2O <=> Guanosine + Orthophosphate (R01227, EC 3.1.3.5). Catalysed by 5'-nucleotidase: Nt5b, 125044613.
Step 2: Guanosine <=> Guanine. Guanosine + Orthophosphate <=> Guanine + alpha-D-Ribose 1-phosphate (R02147, EC 2.4.2.1). Catalysed by purine-nucleoside phosphorylase: 125033950.
Step 3: Guanine => Xanthine. Guanine + H2O <=> Xanthine + Ammonia (R01676, EC 3.5.4.3). Catalysed by guanine deaminase: 125041758, DhpD (125044290).
Step 4: Xanthine => Urate. Reaction R02103 (125030592, 125030783, 125042430, 125042725, 125045715, 125045892, 125045928, 125046051, 125047242), as in step 7 of module M00958. Alternatively: Reaction R02107 (125030592, 125030783, 125042430, 125042725, 125045715, 125045892, 125045928, 125046051, 125047242), as in step 7 of module M00958.

Guanine ribonucleotide biosynthesis, IMP => GDP,GTP (module M00050, partly present)
Step 1: IMP => Xanthosine 5'-phosphate. IMP + NAD+ + H2O <=> Xanthosine 5'-phosphate + NADH + H+ (R01130, EC 1.1.1.205). Catalysed by IMP dehydrogenase: ras (125040544).
Step 2: Xanthosine 5'-phosphate => GMP. ATP + Xanthosine 5'-phosphate + Ammonia <=> AMP + Diphosphate + GMP (R01230, EC 6.3.5.2). Catalysed by GMP synthase (glutamine-hydrolysing): bur (125035098). Alternatively: ATP + Xanthosine 5'-phosphate + L-Glutamine + H2O <=> AMP + Diphosphate + GMP + L-Glutamate (R01231, EC 6.3.5.2). Catalysed by GMP synthase (glutamine-hydrolysing): bur.
Step 3: GMP <=> GDP. Reaction R00332. No gene is listed for this step.
Step 4: GDP <=> GTP. ATP + GDP <=> ADP + GTP (R00330, EC 2.7.4.6). Catalysed by nucleoside-diphosphate kinase: nmdyn-D7, awd, 125041447.

Further reactions
  ADP => AMP. ADP + H2O <=> AMP + Orthophosphate (R00122, EC 3.6.1.5). Catalysed by apyrase: 125025655.
  Adenine <=> AMP. AMP + Diphosphate <=> Adenine + 5-Phospho-alpha-D-ribose 1-diphosphate (R00190, EC 2.4.2.7). Catalysed by adenine phosphoribosyltransferase: Aprt (125047075).
  Hypoxanthine => IMP. IMP + Diphosphate <=> Hypoxanthine + 5-Phospho-alpha-D-ribose 1-diphosphate (R01132, EC 2.4.2.8). Catalysed by hypoxanthine phosphoribosyltransferase: 125032863.
  GDP => GMP. GDP + H2O <=> GMP + Orthophosphate (R00328, EC 3.6.1.5, 3.6.1.6). Catalysed by apyrase: 125025655; ectonucleoside triphosphate diphosphohydrolase 5/6: 125046929; soluble calcium-activated nucleotidase 1: 125043799.
  GMP => IMP. IMP + Ammonia + NADP+ <=> GMP + NADPH + H+ (R01134, EC 1.7.1.7). Catalysed by GMP reductase: 125025853.
  dGMP => Deoxyguanosine. dGMP + H2O <=> Deoxyguanosine + Orthophosphate (R01968, EC 3.1.3.5, 3.1.3.89). Catalysed by 5'-nucleotidase: Nt5b, 125044613; 5'-deoxynucleotidase: 125033544.
  Deoxyguanosine <=> Guanine. Deoxyguanosine + Orthophosphate <=> Guanine + 2-Deoxy-D-ribose 1-phosphate (R01969, EC 2.4.2.1). Catalysed by purine-nucleoside phosphorylase: 125033950.
  Guanine => GMP. GMP + Diphosphate <=> Guanine + 5-Phospho-alpha-D-ribose 1-diphosphate (R01229, EC 2.4.2.8). Catalysed by hypoxanthine phosphoribosyltransferase: 125032863.
  CDP => CMP. CDP + H2O <=> CMP + Orthophosphate (R00514, EC 3.6.1.5). Catalysed by apyrase: 125025655.
  UMP => Uridine. UMP + H2O <=> Uridine + Orthophosphate (R00963, EC 3.1.3.5). Catalysed by 5'-nucleotidase: Nt5b, 125044613.
  Uridine => UMP. ATP + Uridine <=> ADP + UMP (R00964, EC 2.7.1.48). Catalysed by uridine kinase: Uck (125038893), l(2)k01209 (125042795).
  Uridine => UMP. GTP + Uridine <=> GDP + UMP (R00968, EC 2.7.1.48). Catalysed by uridine kinase: Uck, l(2)k01209.
  Uridine <=> Uracil. Uridine + Orthophosphate <=> Uracil + alpha-D-Ribose 1-phosphate (R01876, EC 2.4.2.3). Catalysed by uridine phosphorylase: 125032117.
  CMP => Cytidine. CMP + H2O <=> Cytidine + Orthophosphate (R00511, EC 3.1.3.5, 3.1.3.91). Catalysed by 5'-nucleotidase: Nt5b, 125044613; 7-methylguanosine nucleotidase: cN-IIIB (125044885).
  Cytidine => CMP. ATP + Cytidine <=> ADP + CMP (R00513, EC 2.7.1.48). Catalysed by uridine kinase: Uck, l(2)k01209.
  CMP <=> CDP. ATP + CMP <=> ADP + CDP (R00512, EC 2.7.4.14). Catalysed by UMP-CMP kinase: 125037799, Dak1.
  Cytidine => CMP. GTP + Cytidine <=> GDP + CMP (R00517, EC 2.7.1.48). Catalysed by uridine kinase: Uck, l(2)k01209.
  Cytidine => Uridine. Cytidine + H2O <=> Uridine + Ammonia (R01878, EC 3.5.4.5). Catalysed by cytidine deaminase: 125048409.
  dCTP => dCMP. dCTP + H2O <=> dCMP + Diphosphate (R01668, EC 3.6.1.12). Catalysed by dCTP diphosphatase: 125033989.
  dUMP => dUDP. ATP + dUMP <=> ADP + dUDP (R02098, EC 2.7.4.9). Catalysed by dTMP kinase: 125042610.
  dUMP => Deoxyuridine. dUMP + H2O <=> Deoxyuridine + Orthophosphate (R02102, EC 3.1.3.5, 3.1.3.89). Catalysed by 5'-nucleotidase: Nt5b, 125044613; 5'-deoxynucleotidase: 125033544.
  Deoxyuridine => dUMP. ATP + Deoxyuridine <=> ADP + dUMP (R02099, EC 2.7.1.21). Catalysed by thymidine kinase: 125027019, 125027994, 125034743.
  dCMP => Deoxycytidine. dCMP + H2O <=> Deoxycytidine + Orthophosphate (R01664, EC 3.1.3.5, 3.1.3.89). Catalysed by 5'-nucleotidase: Nt5b, 125044613; 5'-deoxynucleotidase: 125033544.
  dCMP <=> dCDP. ATP + dCMP <=> ADP + dCDP (R01665, EC 2.7.4.14). Catalysed by UMP-CMP kinase: 125037799, Dak1.
  Deoxycytidine => Deoxyuridine. Deoxycytidine + H2O <=> Deoxyuridine + Ammonia (R02485, EC 3.5.4.5). Catalysed by cytidine deaminase: 125048409.
  dTMP => Thymidine. dTMP + H2O <=> Thymidine + Orthophosphate (R01569, EC 3.1.3.5, 3.1.3.89). Catalysed by 5'-nucleotidase: Nt5b, 125044613; 5'-deoxynucleotidase: 125033544.
  Thymidine => dTMP. ATP + Thymidine <=> ADP + dTMP (R01567, EC 2.7.1.21). Catalysed by thymidine kinase: 125027019, 125027994, 125034743.
  Thymidine <=> Thymine. Thymidine + Orthophosphate <=> Thymine + 2-Deoxy-D-ribose 1-phosphate (R01570, EC 2.4.2.4). Catalysed by thymidine phosphorylase: 125026326.
  dTDP => dTMP. dTDP + H2O <=> dTMP + Orthophosphate (R02092, EC 3.6.1.5). Catalysed by apyrase: 125025655.
  dTTP => dTDP. dTTP + H2O <=> dTDP + Orthophosphate (R02095, EC 3.6.1.5). Catalysed by apyrase: 125025655.
  dTTP => dTMP. dTTP + H2O <=> dTMP + Diphosphate (R11323, EC 3.6.1.9). Catalysed by ectonucleotide pyrophosphatase/phosphodiesterase family member 1/3: 125026369, 125033296, 125038178, 125040712.
  Adenosine <=> AMP. ATP + Adenosine <=> ADP + AMP (R00185, EC 2.7.1.20). Catalysed by adenosine kinase: 125036030, Adk2 (125038188).
  Adenosine <=> Adenine. Adenosine + Orthophosphate <=> Adenine + alpha-D-Ribose 1-phosphate (R01561, EC 2.4.2.1). Catalysed by purine-nucleoside phosphorylase: 125033950.
  Xanthine => Xanthosine 5'-phosphate. Xanthosine 5'-phosphate + Diphosphate <=> Xanthine + 5-Phospho-alpha-D-ribose 1-diphosphate (R02142, EC 2.4.2.8). Catalysed by hypoxanthine phosphoribosyltransferase: 125032863.
  Xanthosine 5'-phosphate => Xanthosine. Xanthosine 5'-phosphate + H2O <=> Xanthosine + Orthophosphate (R02719, EC 3.1.3.5). Catalysed by 5'-nucleotidase: Nt5b, 125044613.
  Xanthosine <=> Xanthine. Xanthosine + Orthophosphate <=> Xanthine + alpha-D-Ribose 1-phosphate (R02297, EC 2.4.2.1). Catalysed by purine-nucleoside phosphorylase: 125033950.
  ATP => ADP. ATP + H2O <=> ADP + Orthophosphate (R00086, EC 3.6.1.15, 3.6.1.5). Catalysed by apyrase: 125025655; nucleoside-triphosphatase: 125038746.
  ATP => AMP. ATP + H2O <=> AMP + Diphosphate (R00087, EC 3.6.1.9). Catalysed by ectonucleotide pyrophosphatase/phosphodiesterase family member 1/3: 125026369, 125033296, 125038178, 125040712.
  GTP => GDP. GTP + H2O <=> GDP + Orthophosphate (R00335, EC 3.6.1.5). Catalysed by apyrase: 125025655.
  GTP => GMP. GTP + H2O <=> GMP + Diphosphate (R00426, EC 3.6.1.9). Catalysed by ectonucleotide pyrophosphatase/phosphodiesterase family member 1/3: 125026369, 125033296, 125038178, 125040712.
  UTP => UDP. UTP + H2O <=> UDP + Orthophosphate (R00159, EC 3.6.1.5). Catalysed by apyrase: 125025655.
  UTP => UMP. UTP + H2O <=> UMP + Diphosphate (R00662, EC 3.6.1.9). Catalysed by ectonucleotide pyrophosphatase/phosphodiesterase family member 1/3: 125026369, 125033296, 125038178, 125040712.
  CTP => CMP. CTP + H2O <=> CMP + Diphosphate (R00515, EC 3.6.1.9). Catalysed by ectonucleotide pyrophosphatase/phosphodiesterase family member 1/3: 125026369, 125033296, 125038178, 125040712.
  CTP => CDP. CTP + H2O <=> CDP + Orthophosphate (R00569, EC 3.6.1.5). Catalysed by apyrase: 125025655.
  XTP => Xanthosine 5'-phosphate. XTP + H2O <=> Xanthosine 5'-phosphate + Diphosphate (R02720, EC 3.6.1.66). Catalysed by XTP/dITP diphosphohydrolase: 125026574.
  dIDP <=> dITP. ATP + dIDP <=> ADP + dITP (R03530, EC 2.7.4.6). Catalysed by nucleoside-diphosphate kinase: nmdyn-D7, awd, 125041447.
  dITP => 2'-Deoxyinosine 5'-phosphate. dITP + H2O <=> 2'-Deoxyinosine 5'-phosphate + Diphosphate (R03531, EC 3.6.1.66). Catalysed by XTP/dITP diphosphohydrolase: 125026574.
  2'-Deoxyinosine 5'-phosphate => Deoxyinosine. 2'-Deoxyinosine 5'-phosphate + H2O <=> Deoxyinosine + Orthophosphate (R12958, EC 3.1.3.5, 3.1.3.89). Catalysed by 5'-nucleotidase: Nt5b, 125044613; 5'-deoxynucleotidase: 125033544.
  Deoxyinosine <=> Hypoxanthine. Deoxyinosine + Orthophosphate <=> Hypoxanthine + 2-Deoxy-D-ribose 1-phosphate (R02748, EC 2.4.2.1). Catalysed by purine-nucleoside phosphorylase: 125033950.
  dIDP => 2'-Deoxyinosine 5'-phosphate. dIDP + H2O <=> 2'-Deoxyinosine 5'-phosphate + Orthophosphate (R10235, EC 3.6.1.64). Catalysed by U8 snoRNA-decapping enzyme: 125044966.
  ITP => IDP. ITP + H2O <=> IDP + Orthophosphate (R00719, EC 3.6.1.5). Catalysed by apyrase: 125025655.
  IDP <=> ITP. ATP + IDP <=> ADP + ITP (R00722, EC 2.7.4.6). Catalysed by nucleoside-diphosphate kinase: nmdyn-D7, awd, 125041447.
  IDP => IMP. IDP + H2O <=> IMP + Orthophosphate (R00961, EC 3.6.1.5, 3.6.1.6, 3.6.1.64). Catalysed by apyrase: 125025655; ectonucleoside triphosphate diphosphohydrolase 5/6: 125046929; soluble calcium-activated nucleotidase 1: 125043799; U8 snoRNA-decapping enzyme: 125044966.
  dAMP <=> dADP. ATP + dAMP <=> ADP + dADP (R01547, EC 2.7.4.3). Catalysed by adenylate kinase: Ak1, Ak2; adenylate kinase: Ak6.
  dAMP => Deoxyadenosine. dAMP + H2O <=> Deoxyadenosine + Orthophosphate (R02088, EC 3.1.3.5, 3.1.3.89). Catalysed by 5'-nucleotidase: Nt5b, 125044613; 5'-deoxynucleotidase: 125033544.
  Deoxyadenosine => Deoxyinosine. Deoxyadenosine + H2O <=> Deoxyinosine + Ammonia (R02556, EC 3.5.4.4). Catalysed by adenosine deaminase: 125038523; adenosine deaminase CECR1: 125027246, 125027383, 125027385.
  Deoxyadenosine <=> Adenine. Deoxyadenosine + Orthophosphate <=> Adenine + 2-Deoxy-D-ribose 1-phosphate (R02557, EC 2.4.2.1). Catalysed by purine-nucleoside phosphorylase: 125033950.

Modules complete in this genome
  Adenine ribonucleotide biosynthesis, IMP => ADP,ATP (M00049)
  Pyrimidine ribonucleotide biosynthesis, UMP => UDP/UTP,CDP/CTP (M00052)
  Deoxyribonucleotide biosynthesis, ADP/GDP/CDP/UDP => dATP/dGTP/dCTP/dUTP (M00053)
  Pyrimidine deoxyribonucleotide biosynthesis, UDP => dTTP (M00938)
  Guanine ribonucleotide degradation, GMP => Urate (M00959)
  Adenine ribonucleotide degradation, AMP => Urate (M00958)
